De Novo Triacylglycerol Biosynthesis TG(i-24:0/8:0/18:0) (PW167646)

Organism: Bos taurus
Category: Metabolic
Propagated by homology from PW043709

Summary
A triglyceride (TG, triacylglycerol, TAG, or triacylglyceride) is an ester derived from glycerol and three fatty acids. Triglycerides are the main constituents of body fat in humans and other animals, as well as vegetable fat. They are also present in the blood to enable the bidirectional transference of adipose fat and blood glucose from the liver, and are a major component of human skin oils. (Wikipedia) De novo biosynthesis of triglycerides is also known as the phosphatidic acid pathway, and it is mainly associated with the liver and adipose tissue. All membrane-localized enzymes are coloured dark green in the image. First, dihydroxyacetone phosphate (or glycerone phosphate) from glycolysis is used by the cytosolic enzyme glycerol-3-phosphate dehydrogenase [NAD(+)] to synthesize sn-glycerol 3-phosphate. Second, the mitochondrial outer membrane enzyme glycerol-3-phosphate acyltransferase esterifies an acyl-group to the sn-1 position of sn-glycerol 3-phosphate to form 1-acyl-sn-glycerol 3-phosphate (lysophosphatidic acid or LPA). The next three steps are localized to the endoplasmic reticulum membrane. The enzyme 1-acyl-sn-glycerol-3-phosphate acyltransferase converts LPA into phosphatidic acid (1,2-diacyl-sn-glycerol 3-phosphate) by esterifying an acyl-group to the sn-2 position of the glycerol backbone. Next, magnesium-dependent phosphatidate phosphatase catalyzes the conversion of phosphatidic acid into diacylglycerol. Last, the enzyme diacylglycerol O-acyltransferase synthesizes triacylglycerol from diacylglycerol and a fatty acyl-CoA.

Reactions among these elements
1. Dihydroxyacetone phosphate + NADH => Glycerol 3-phosphate + NAD; catalyst: Glycerol-3-phosphate dehydrogenase [NAD(+)], cytoplasmic (GPD1)
2. Isotetracosanoyl-CoA + Glycerol 3-phosphate => Coenzyme A + LysoPA(i-24:0/0:0); catalyst: Glycerol-3-phosphate acyltransferase (GNPAT)
3. LysoPA(i-24:0/0:0) + Octanoyl-CoA => Coenzyme A + PA(i-24:0/8:0); catalyst: 1-Acyl-sn-glycerol-3-phosphate acyltransferase
4. PA(i-24:0/8:0) + Water => DG(i-24:0/8:0/0:0) + Phosphate; catalyst: Phosphatidate phosphatase
5. DG(i-24:0/8:0/0:0) + Stearoyl-CoA => TG(i-24:0/8:0/18:0) + Coenzyme A; catalyst: Diacylglycerol O-acyltransferase

Proteins
Glycerol-3-phosphate dehydrogenase [NAD(+)], cytoplasmic (GPD1, Q5EA88)

Metabolites
Coenzyme A; DG(i-24:0/8:0/0:0); Dihydroxyacetone phosphate; Glycerol 3-phosphate; Hydrogen Ion; Isotetracosanoyl-CoA; LysoPA(i-24:0/0:0); NAD; NADH; Octanoyl-CoA; PA(i-24:0/8:0); Phosphate; Stearoyl-CoA; TG(i-24:0/8:0/18:0); Water